One subsystem of Model Exported from COBRA Toolbox (emilpaulitz/PCM), a genome-scale metabolic model of an organism or community that the file does not name: 10 reactions and 3 genes.

reaction | equation | compartment | EC | gene rule | PMID
Phosphoglucomutase | beta-D-glucose 6-phosphate + 0.0396001 prot_G01414 -> Glucose 1-phosphate | chloroplast | 5.4.2.2 | ATAre_2_5G50170 | -
Phosphoglucomutase (reversible) | Glucose 1-phosphate + 0.116747 prot_G01414 -> beta-D-glucose 6-phosphate | chloroplast | 5.4.2.2 | ATAre_2_5G50170 | -
alpha-D-glucose 1,6-phosphomutase | 2 H+, proton + Glucose 1-phosphate + 0.116747 prot_G01414 -> D-Glucose 6-phosphate | chloroplast | 5.4.2.2 | ATAre_2_5G50170 | -
alpha-D-glucose 1,6-phosphomutase (reversible) | D-Glucose 6-phosphate + 0.0396001 prot_G01414 -> 2 H+, proton + Glucose 1-phosphate | chloroplast | 5.4.2.2 | ATAre_2_5G50170 | -
UDPG pyrophosphorylase | Uridine triphosphate + H+, proton + Glucose 1-phosphate + 0.0365105 prot_G00844 -> Diphosphate, Pyrophosphate + UDP-Glucose | chloroplast | 2.7.7.9 | ATAre_2_3G51170 | -
UDPG pyrophosphorylase (reversible) | Diphosphate, Pyrophosphate + UDP-Glucose + 0.0365105 prot_G00844 -> Uridine triphosphate + H+, proton + Glucose 1-phosphate | chloroplast | 2.7.7.9 | ATAre_2_3G51170 | -
UDP-glucose:D-fructose-6-phosphate 2-alpha-D-glucosyltransferase | UDP-Glucose + D-Fructose 6-phosphate + 0.448082 prot_standard -> Uridine diphosphate + H+, proton + Sucrose 6'-phosphate | chloroplast | 2.4.1.14 | - | -
sucrose-6F-phosphate phosphohydrolase | H2O, water + Sucrose 6'-phosphate + 0.448082 prot_standard -> Orthophosphate + 2 H+, proton + Sucrose | chloroplast | 3.1.3.24 | - | -
alpha-D-Glucose 6-phosphate ketol-isomerase | alpha-D-Glucose 6-phosphate + 0.00467626 prot_G01040 -> D-Fructose 6-phosphate | chloroplast | 5.3.1.9 | ATAre_2_4G31440 | -
alpha-D-Glucose 6-phosphate ketol-isomerase (reversible) | D-Fructose 6-phosphate + 0.0239568 prot_G01040 -> alpha-D-Glucose 6-phosphate | chloroplast | 5.3.1.9 | ATAre_2_4G31440 | -

Genes: ATAre_2_5G50170, ATAre_2_4G31440, ATAre_2_3G51170

Subsystem: MetaCyc:sucrose biosynthesis II